One subsystem of Result_Y_pestis_iPC815 (ankueken/SCC), a genome-scale metabolic model of an organism or community that the file does not name: 8 reactions and 8 genes.

1. inorganic triphosphatase, EC 3.6.1.25
   Inorganic triphosphate + H2O => Phosphate + Diphosphate + H+  (cytosol)
   Genes: YPO3358

2. inorganic diphosphatase, EC 3.6.1.1
   Diphosphate + H2O => 2 Phosphate + H+  (cytosol)
   Genes: YPO3521 or YPO3358

3. Isocitrate lyase, EC 4.1.3.1
   Isocitrate => Succinate + Glyoxylate  (cytosol)
   Genes: YPO3725

4. malate synthase, EC 2.3.3.9
   Acetyl-CoA + Glyoxylate + H2O => L-Malate + CoA + H+  (cytosol)
   Genes: YPO3726

5. malic enzyme (NAD), EC 1.1.1.38, 1.1.1.39
   L-Malate + NAD+ => pyruvate + NADH + CO2  (cytosol)
   Genes: YPO1511

6. malic enzyme (NADP), EC 1.1.1.40
   L-Malate + NADP+ => NADPH + pyruvate + CO2  (cytosol)
   Genes: YPO3034

7. phosphoenolpyruvate carboxykinase, EC 4.1.1.49
   Oxaloacetate + ATP => ADP + Phosphoenolpyruvate + CO2  (cytosol)
   Genes: YPO0138

8. phosphoenolpyruvate carboxylase, EC 4.1.1.31
   Phosphoenolpyruvate + CO2 + H2O => Phosphate + Oxaloacetate + H+  (cytosol)
   Genes: YPO3929

Genes: YPO0138, YPO3358, YPO3929, YPO3521, YPO3725, YPO3726, YPO1511, YPO3034

Subsystem: Anaplerotic Reactions